# ABC transporters - Bradyrhizobium sp. ORS 285
KEGG pathway bro02010
Organism: Bradyrhizobium sp. ORS 285 (Prokaryotes > Bacteria > Alphaproteobacteria > Bradyrhizobium)
The steps and any description are KEGG's general ones. This genome's genes are matched to them by orthology.
Class: Environmental Information Processing > Membrane transport

[Interactions and regulation (reference wiring, genes placed by orthology)]
  Sulfate/Thiosulfate is linked to the complex of cysA + cysW + cysT (relation type not given).
  Orthophosphate is linked to the complex of pstB + pstA + pstC + pstS (relation type not given).
  Nitrate/Nitrite/Cyanate is linked to the complex of nrtC/BRAD285_4557 [nrtC] + nrtB/BRAD285_4558 [nrtB] + nrtA/BRAD285_4559 [nrtA] (relation type not given).
  Orthophosphoric monoester is linked to the complex of phnC + BRAD285_1869 [phnE]/BRAD285_1870 [phnE] + BRAD285_1868 [phnD] (relation type not given).
  Lipopolysaccharide is linked to the complex of BRAD285_2037 [wzt] + BRAD285_2038 [wzm] (relation type not given).
  Alkanesulfonate is linked to the complex of ssuB group (ssuB, putative ABC transporter, taurine transporter subunit, BRAD285_7767 [ssuB], BRAD285_0912 [ssuB], BRAD285_1664 [ssuB], BRAD285_7131 [ssuB]) + ssuC group (ssuC, Putative ABC transporter, putative ABC transporter, BRAD285_7766 [ssuC], BRAD285_7130 [ssuC], BRAD285_1665 [ssuC], BRAD285_3053 [ssuC], BRAD285_2491 [ssuC]) + ssuA group (ssuA, putative ABC transporter, Putative ABC transporter, BRAD285_7765 [ssuA], BRAD285_6487 [ssuA], BRAD285_3052 [ssuA], BRAD285_7132 [ssuA], BRAD285_1666 [ssuA], BRAD285_0914 [ssuA], BRAD285_2492 [ssuA]) (relation type not given).
  L-Glutamate/L-Aspartate is linked to the complex of gltL + gltJ + gltK + gltI/BRAD285_4577 [gltI] (relation type not given).
  Lipo-oligosaccharide is linked to the complex of nodI + nodJ (relation type not given).
  Fe3+ is linked to the complex of BRAD285_4355 [afuC] + BRAD285_4354 [afuB] + BRAD285_4356 [afuA] (relation type not given).
  Molybdate is linked to the complex of modC/BRAD285_5535 [modC] + modB + modA/BRAD285_6606 [modA]/BRAD285_1533 [modA] (relation type not given).
  L-Amino acid is linked to the complex of AapP + AapM + AapQ + aapJ (relation type not given).
  Lipoprotein is linked to the complex of lolD + putative ABC transporter/lolC (relation type not given).
  Putrescine is linked to the complex of potI + potG + potF + potH (relation type not given).
  Lipopolysaccharide is linked to the complex of BRAD285_7383 [lptB] + BRAD285_4018 [lptG] + BRAD285_4017 [lptF] (relation type not given).
  Heme is linked to the complex of ccmA + ccmB + ccmC (relation type not given).
  Maltose/Maltodextrin is linked to putative ABC transporter group (putative ABC transporter, UgpC1, UgpC2, ugpC, ugpC3, ugpC2, BRAD285_2849 [msmX]) (relation type not given).
  Betaine/Choline/L-Proline is linked to the complex of BRAD285_1663 [opuA] + BRAD285_1662 [opuC] (relation type not given).
  Galactose oligosaccharide/Cyclomaltodextrin/Maltodextrin is linked to putative ABC transporter group (relation type not given).
  L-Valine/L-Leucine/L-Isoleucine is linked to the complex of livF group (livF, braG, ABC transporter, LivF, BRAD285_1729 [livF], BRAD285_5139 [livF], BRAD285_5214 [livF], BRAD285_1968 [livF], BRAD285_1985 [livF], BRAD285_6950 [livF], BRAD285_7725 [livF], BRAD285_4806 [livF], BRAD285_1614 [livF]) + Putative ABC tranpsorter group (Putative ABC tranpsorter, BraF, livG, BRAD285_1974 [livG], BRAD285_1984 [livG], BRAD285_6482 [livG], BRAD285_6951 [livG], BRAD285_7726 [livG], BRAD285_1613 [livG], BRAD285_2472 [livG], BRAD285_1728 [livG], BRAD285_5140 [livG], BRAD285_4360 [livG], BRAD285_5215 [livG], BRAD285_3941 [livG], BRAD285_4807 [livG]) + livM group (Putative ABC tranpsorter, livM, BRAD285_5141 [livH], BRAD285_1727 [livM], BRAD285_3535 [livM], BRAD285_4361 [livM], BRAD285_5216 [livM], BRAD285_1970 [livM], BRAD285_1983 [livM], BRAD285_3651 [livM], BRAD285_6952 [livM], BRAD285_7723 [livM], BRAD285_0476 [livM], BRAD285_3939 [livM], BRAD285_4808 [livM], BRAD285_6479 [livM], BRAD285_1612 [livM], BRAD285_2471 [livM]) + livH group (putative ABC transporter, livH, Putative ABC transporter, BRAD285_1971 [livH], BRAD285_1982 [livH], BRAD285_6480 [livH], BRAD285_6953 [livH], BRAD285_7724 [livH], BRAD285_1611 [livH], BRAD285_2470 [livH], BRAD285_1726 [livH], BRAD285_0477 [livH], BRAD285_5141 [livH], BRAD285_3534 [livH], BRAD285_4362 [livH], BRAD285_3940 [livH], BRAD285_5217 [livH], BRAD285_4809 [livH]) + conserved hypothetical protein group (conserved hypothetical protein, putative ABC transporter, livK, Putative ABC transporter, BRAD285_1981 [livK], BRAD285_3653 [livK], BRAD285_4068 [livK], BRAD285_6483 [livK], BRAD285_7727 [livK], BRAD285_1610 [livK], BRAD285_5671 [livK], BRAD285_1725 [livK], BRAD285_4213 [livK], BRAD285_5017 [livK], BRAD285_0115 [livK], BRAD285_0475 [livK], BRAD285_5142 [livK], BRAD285_4674 [livK], BRAD285_1463 [livK], BRAD285_3533 [livK], BRAD285_4363 [livK], BRAD285_3938 [livK], BRAD285_1969 [livK], BRAD285_2796 [livK], BRAD285_5218 [livK], BRAD285_4810 [livK], BRAD285_7761 [livK], BRAD285_0473 [livK], BRAD285_1853 [livK], BRAD285_7762 [livK], BRAD285_6177 [livK], BRAD285_0472 [livK], BRAD285_3986 [livK], BRAD285_2468 [livK], BRAD285_6626 [livK], BRAD285_5911 [livK], BRAD285_5220 [livK]) (relation type not given).
  Melibiose/Raffinose/Isomaltotriose is linked to the complex of UgpC1 group (UgpC1, UgpC2, ugpC, ugpC3, ugpC2, BRAD285_2849 [msmX]) + BRAD285_3761 [msmG] + BRAD285_3762 [msmF] + BRAD285_3763 [msmE] (relation type not given).
  Mannitol/D-Sorbitol is linked to the complex of putative ABC transporter group + putative ABC transporter + BRAD285_6676 [smoF] + BRAD285_6677 [smoE] (relation type not given).
  D-Methionine is linked to the complex of metN + metI + metQ/BRAD285_3041 [metQ] (relation type not given).
  Urea is linked to the complex of BraG group (BraG, BRAD285_3306 [urtE], BRAD285_7029 [urtE], BRAD285_0542 [urtE], BRAD285_4681 [urtE]) + BRAD285_7031 [urtD] group (BRAD285_7031 [urtD], BRAD285_0541 [urtD], BRAD285_2386 [urtD], BRAD285_3305 [urtD]) + BRAD285_7032 [urtC] group (BRAD285_7032 [urtC], BRAD285_0540 [urtC], BRAD285_2385 [urtC], BRAD285_3304 [urtC], BRAD285_4680 [urtC]) + BRAD285_7033 [urtB] group (BRAD285_7033 [urtB], BRAD285_0539 [urtB], BRAD285_4679 [urtB], BRAD285_3303 [urtB], BRAD285_2384 [urtB]) + BRAD285_7034 [urtA] group (BRAD285_7034 [urtA], BRAD285_0538 [urtA], BRAD285_4678 [urtA], BRAD285_3301 [urtA], BRAD285_3302 [urtA], BRAD285_0063 [urtA], BRAD285_2383 [urtA]) (relation type not given).
  Sucrose/Maltose/alpha,alpha-Trehalose is linked to UgpC1 group (relation type not given).
  Dipeptide/Heme/5-Aminolevulinate is linked to the complex of dppE + dppD + dppC + dppB + dppA (relation type not given).
  alpha,alpha-Trehalose/Maltose is linked to putative ABC transporter (relation type not given).
  Cellobiose is linked to UgpC1 group (relation type not given).
  alpha-1,5-L-Arabinobiose/alpha-1,5-L-Arabinotriose/alpha-1,5-L-Arabinotetraose is linked to UgpC1 group (relation type not given).
  Chitobiose is linked to UgpC1 group (relation type not given).
  Phospholipid is linked to the complex of BRAD285_2153 [mlaF]/BRAD285_1931 [mlaF] + BRAD285_2152 [mlaE]/BRAD285_1930 [mlaE] + conserved hypothetical protein/BRAD285_2154 [mlaD]/BRAD285_1932 [mlaD] (relation type not given).
  D-Glucose/D-Mannose is linked to UgpC1 group (relation type not given).
  Adenosine/Inosine/Uridine is linked to the complex of BRAD285_5557 [bmpA]/BRAD285_4157 [bmpA] + BRAD285_4159 [nupC]/BRAD285_5556 [nupC] + BRAD285_4161 [nupA]/BRAD285_5554 [nupA] + BRAD285_4158 [nupB]/BRAD285_5555 [nupB] (relation type not given).
  AI-2/D-Ribose/D-Xylose is linked to the complex of rbsA group (rbsA, RbsA, RbsA_1, BRAD285_5129 [rbsA], BRAD285_5601 [rbsA], BRAD285_7294 [rbsA]) + rbsC group (rbsC, putative sugar ABC transporter, RbsC, BRAD285_7293 [rbsC], BRAD285_2507 [rbsC], BRAD285_2509 [rbsC], BRAD285_5600 [rbsC], BRAD285_5128 [rbsC]) + putative sugar ABC transporter group (putative sugar ABC transporter, putative ABC transporter, RbsB, BRAD285_7292 [rbsB], BRAD285_2508 [rbsB], BRAD285_4977 [rbsB], BRAD285_5602 [rbsB]) (relation type not given).
  D-Galactofuranose is linked to the complex of ytfQ + ytfR + ytfT/YjfF (relation type not given).
  sn-Glycerol 3-phosphate is linked to the complex of BRAD285_7374 [ugpC] + BRAD285_7373 [ugpE] + BRAD285_7372 [ugpA] + Putative ABC transporter/BRAD285_7371 [ugpB] (relation type not given).
  Glycerol is linked to the complex of BRAD285_5385 [glpS] + BRAD285_5382 [glpQ] + BRAD285_5383 [glpP] + BRAD285_5380 [glpV] + BRAD285_5384 [glpT] (relation type not given).

[Genes]
  sbp (BRAD285_0585): sulfate ABC transporter (substrate binding protein) [K23163]
  cysT (BRAD285_0586): sulfate/thiosulfate transport protein (ABC superfamily, membrane) [K02046]
  cysW (BRAD285_0587): sulfate/thiosulfate permease W protein (ABC superfamily, membrane) [K02047]
  cysA (BRAD285_0588): sulfate/thiosulfate ABC transporter, ATP-binding component [K02045; EC 7.3.2.3]
  nrtA (BRAD285_4881): ABC transporter nitrate-binding protein (nrtA) [K15576]
  BRAD285_4559: putative nitrate ABC transporter (Substrate-binding protein) (ntrA-like protein) [K15576]
  nrtB (BRAD285_4880): nitrate transport permease protein (nrtB) [K15577]
  BRAD285_4558: putative nitrate ABC transporter (permease protein) (ntrB-like protein) [K15577]
  nrtC (BRAD285_4879): Nitrate transport protein; ABC transporter ATP-binding protein [K15578; EC 7.3.2.4]
  BRAD285_4557: putative nitrate ABC transporter (ATP-binding protein) (ntrC/D-like protein) [K15578; EC 7.3.2.4]
  BRAD285_7765: putative sulfonate ABC transporter, periplasmic binding protein (ssuA/ycbO-like) [K15553]
  ssuA (BRAD285_3047): putative sulfonate ABC transporter, periplasmic-binding protein [K15553]
  ssuA (BRAD285_3057): putative alkanesulfonate ABC transporter, substrate binding protein [K15553]
  putative ABC transporter (BRAD285_1019): aliphatic sulfonates transporter [K15553]
  Putative ABC transporter (BRAD285_2366): putative aliphatic sulphonates transporter [K15553]
  BRAD285_6487: Conserved exported protein of unknown function [K15553]
  BRAD285_3052: putative alkanesulfonate ABC transporter, substrate binding protein [K15553]
  BRAD285_7132: putative ABC transporter (substrate-binding protein) [K15553]
  BRAD285_1666: Putative ABC transporter (substrate-binding protein) [K15553]
  BRAD285_0914: putative periplasmic substrate-binding subunit (ABC transporter) [K15553]
  BRAD285_2492: ABC transporter substrate-binding protein [K15553]
  BRAD285_7766: putative sulfonate ABC transporter, permease protein (ssuC/ycbM-like) [K15554]
  ssuC (BRAD285_3049): putative sulfonate ABC transporter, permease protein [K15554]
  Putative ABC transporter (BRAD285_1021): putative aliphatic sulfonates transporter [K15554]
  BRAD285_7130: putative ABC transporter (permease protein) [K15554]
  putative ABC transporter (BRAD285_0913): permease protein [K15554]
  BRAD285_1665: Putative ABC transporter (permease protein) [K15554]
  BRAD285_3053: putative alkanesulfonate ABC transporter, permease protein [K15554]
  BRAD285_2491: ABC transporter permease protein [K15554]
  BRAD285_7767: putative sulfonate ABC transporter, ATP binding protein (ssuB/tauB/ycbE-like) (modular protein) [K15555; EC 7.6.2.14]
  ssuB (BRAD285_3048): putative sulfonate ABC transporter, ATP-binding protein [K15555; EC 7.6.2.14]
  putative ABC transporter (BRAD285_1022): aliphatic sulfonates transporter [K15555; EC 7.6.2.14]
  BRAD285_0912: putative ABC transporter (ATP binding subunit) [K15555; EC 7.6.2.14]
  ssuB (BRAD285_3054): alkanesulfonate ABC transporter, ATP binding protein [K15555; EC 7.6.2.14]
  BRAD285_1664: Putative ABC-transporter (ATP-binding protein) [K15555; EC 7.6.2.14]
  BRAD285_7131: putative ABC transporter (ATP-binding protein) [K15555; EC 7.6.2.14]
  taurine transporter subunit (BRAD285_2490): ATP-binding component of ABC superfamily [K15555; EC 7.6.2.14]
  BRAD285_6606: Putative prokaryotic extracellular metal-binding protein [K02020]
  modA (BRAD285_5529): molybdenum ABC transporter (substrate-binding protein) [K02020]
  BRAD285_1533: putative ABC transporter, periplasmic substrate-binding protein [K02020]
  modB (BRAD285_5530): Molybdenum ABC transporter (permease protein) [K02018]
  modC (BRAD285_5531): molybdenum ABC transporter (ATP-binding protein) [K02017; EC 7.3.2.5]
  BRAD285_5535: Conserved Hypothetical protein [K02017; EC 7.3.2.5]
  BRAD285_4356: putative iron uptake ABC transporter periplasmic solute-binding protein [K02012]
  BRAD285_4354: putative iron uptake ABC transporter, permease component [K02011]
  BRAD285_4355: Putative iron uptake ABC transporter, ATP-binding component [K02010; EC 7.2.2.7]
  potF (BRAD285_4479): putrescine ABC transporter, periplasmic binding protein [K11073]
  potI (BRAD285_0752): putrescine transport protein (ABC superfamily, membrane) [K11074]
  potH (BRAD285_0751): putrescine transport protein (ABC superfamily, membrane) [K11075]
  potG (BRAD285_0750): putrescine transport protein (ABC superfamily, atp_bind) [K11076; EC 7.6.2.16]
  BRAD285_1662: putative glycine betaine/carnitine/choline ABC transporter (permease and substrate binding protein) [K05845]
  BRAD285_1663: putative Glycine betaine/carnitine/choline ABC transporter (ATP-binding protein) [K05847; EC 7.6.2.9]
  putative ABC transporter (BRAD285_6674): carbohydrate transporter (maltose malK-like) [K10111; EC 7.5.2.-]
  BRAD285_2849: ABC transporter ATP-binding protein [K10112; EC 7.5.2.-]
  UgpC1 (BRAD285_2446): sn-glycerol-3-phosphate import ATP-binding protein UgpC [K10112; EC 7.5.2.-]
  UgpC2 (BRAD285_2447): sn-glycerol-3-phosphate import ATP-binding protein UgpC [K10112; EC 7.5.2.-]
  ugpC (BRAD285_3564): sn-glycerol 3-phosphate transport protein (ABC superfamily, atp_bind) [K10112; EC 7.5.2.-]
  ugpC3 (BRAD285_4391): sn-glycerol-3-phosphate import ATP-binding protein UgpC 3 [K10112; EC 7.5.2.-]
  ugpC2 (BRAD285_4392): Sn-glycerol-3-phosphate import ATP-binding protein [K10112; EC 7.5.2.-]
  BRAD285_3763: putative ABC sugar transporter (substrate binding protein); putative exported protein [K10117]
  BRAD285_3762: putative ABC transporter (permease protein); putative membrane protein [K10118]
  BRAD285_3761: putative sugar ABC transporter (permease protein); putative exported protein [K10119]
  BRAD285_6677: putative ABC transporter, periplasmic binding protein [K10227]
  BRAD285_6676: putative ABC transporter, permease protein [K10228]
  putative ABC transporter (BRAD285_6675): putative carbohydrate (maltose) transporter [K10229]
  chvE (BRAD285_5468): Multiple sugar-binding periplasmic receptor chvE precursor [K10546]
  BRAD285_5466: putative L-arabinose transport system permease protein araH [K10547]
  araG (BRAD285_5467): L-arabinose transport ATP-binding protein araG [K10548; EC 7.5.2.-]
  conserved hypothetical protein (BRAD285_7026): putative ABC transporter; putative signal peptide [K02067]
  BRAD285_2154: Putative ABC transporter (periplasmic binding protein) [K02067]
  BRAD285_1932: Putative ABC transporter (substrate binding protein) [K02067]
  BRAD285_2152: putative ABC transporter (permease protein) [K02066]
  BRAD285_1930: putative ABC transporter (permease protein) [K02066]
  BRAD285_2153: Putative phospholipid import ATP-binding protein MlaF [K02065]
  BRAD285_1931: Putative ABC transporter (ATP-binding protein) [K02065]
  BRAD285_5557: putative ABC transporter (substrate-binding protein) [K07335]
  BRAD285_4157: putative ABC transporter (substrate-binding protein) [K07335]
  BRAD285_4158: putative ABC transporter (permease protein) [K23535]
  BRAD285_5555: Putative ABC transporter (permease protein) [K23535]
  BRAD285_4159: Putative ABC transporter (permease protein) [K23536]
  BRAD285_5556: Putative ABC transporter (permease protein) [K23536]
  BRAD285_4161: putative ABC transporter (ATP-binding protein)(Monosaccharide import) [K23537]
  BRAD285_5554: putative ABC transporter (ATP-binding protein) [K23537]
  BRAD285_7292: Putative ABC-type sugar transport system, periplasmic component [K10439]
  BRAD285_2508: putative ABC transporter (ribose binding protein); exported protein [K10439]
  BRAD285_4977: putative sugar (D-ribose) ABC transporter (periplasmic binding protein) [K10439]
  putative sugar ABC transporter (BRAD285_2466): ribose ABC transporter [K10439]
  putative ABC transporter (BRAD285_0892): periplasmic subunit, sugar-binding protein [K10439]
  BRAD285_5602: Putative sugar (D-ribose) ABC transporter (periplasmic binding protein) [K10439]
  RbsB (BRAD285_3212): D-ribose-binding periplasmic protein [K10439]
  BRAD285_7293: Putative ABC type sugar transport system, permease component [K10440]
  BRAD285_2507: putative ABC transporter (permease protein); ribose transport system [K10440]
  BRAD285_2509: putative bifunctional protein : N-terminal ABC transporter; C-terminal Strictosidine synthase [K10440]
  rbsC (BRAD285_4978): high-affinity D-ribose transport protein (ABC superfamily, membrane) [K10440]
  putative sugar ABC transporter (BRAD285_2463): putative ribose ABC transporter rbsC-like [K10440]
  putative sugar ABC transporter (BRAD285_2464): putative ribose ABC transporter rbsC-like [K10440]
  rbsC (BRAD285_0893): putative ABC transporter, Membrane component (high-affinity D-ribose transport protein) [K10440]
  BRAD285_5600: Putative Sugar (D-ribose) ABC transporter (permease protein) [K10440]
  RbsC (BRAD285_3210): Ribose transport system permease protein [K10440]
  BRAD285_5128: putative ABC transporter, permease subunit [K10440]
  rbsA (BRAD285_0894): putative ABC transporter, ATP binding subunit (high-affinity D-ribose transport) [K10441; EC 7.5.2.7]
  BRAD285_5129: putative ABC transporter, ATP binding protein [K10441; EC 7.5.2.7]
  BRAD285_5601: Putative Sugar (D-ribose) ABC transporter (ATP-binding protein) [K10441; EC 7.5.2.7]
  RbsA (BRAD285_3211): Ribose import ATP-binding protein [K10441; EC 7.5.2.7]
  BRAD285_7294: Putative ABC-type sugar transport system ATP-binding components [K10441; EC 7.5.2.7]
  RbsA_1 (BRAD285_2465): Ribose import ATP-binding protein RbsA 1 [K10441; EC 7.5.2.7]
  ytfQ (BRAD285_5478): ABC transporter periplasmic-binding protein ytfQ precursor [K23508]
  ytfT (BRAD285_5476): sugar transport protein (ABC superfamily, membrane) [K23509]
  YjfF (BRAD285_5475): Inner membrane ABC transporter permease protein YjfF [K23509]
  ytfR (BRAD285_5477): Uncharacterized ABC transporter ATP-binding protein YtfR [K10820; EC 7.5.2.9]
  BRAD285_5380: putative periplasmic binding ABC transporter protein; signal peptide [K17321]
  BRAD285_5383: putative ABC transporter permease protein [K17322]
  BRAD285_5382: putative sugar ABC transport system, permease component [K17323]
  BRAD285_5385: putative ATP-binding protein of sugar ABC transporter [K17324]
  BRAD285_5384: putative ATP-binding protein of sugar ABC transporter [K17325]
  Putative ABC transporter (BRAD285_6969): putative sugar transporter [K05813]
  BRAD285_7371: Putative sugar ABC transporter (substrate binding protein); putative glycerol 3-phosphate transport protein, ugpB-like protein [K05813]
  BRAD285_7372: putative sugar ABC transporter (permease protein); glycerol 3-phosphate transport protein, ugpA-like protein [K05814]
  BRAD285_7373: putative sugar ABC transporter (permease protein); glycerol 3-phosphate transport protein, ugpE-like protein [K05815]
  BRAD285_7374: putative sugar ABC transporter (ATP binding protein); glycerol 3-phosphate transport protein, ugpC-like protein [K05816; EC 7.6.2.10]
  pstS (BRAD285_1551): Phosphate-binding protein pstS precursor (PBP) [K02040]
  pstC (BRAD285_1552): high-affinity phosphate transport protein (ABC superfamily, membrane) [K02037]
  pstA (BRAD285_1553): high-affinity phosphate transport protein (ABC superfamily, membrane) [K02038]
  pstB (BRAD285_1554): high-affinity phosphate transport protein (ABC superfamily, atp_bind) [K02036; EC 7.3.2.1]
  BRAD285_1868: putative PhnD protein, phosphonate ABC transporter, putative exported protein [K02044]
  BRAD285_1869: putative PhnE protein, phosphonate ABC transporter [K02042]
  BRAD285_1870: putative PhnE protein, phosphonate ABC transporter, putative membrane protein [K02042]
  phnC (BRAD285_1867): Phosphonates import ATP-binding protein phnC (ABC superfamily, atp_bind) [K02041; EC 7.3.2.2]
  gltI (BRAD285_6125): glutamate/aspartate ABC transporter (substrate binding protein) [K10001]
  gltI (BRAD285_2438): glutamate and aspartate transporter subunit; periplasmic-binding component of ABC superfamily [K10001]
  BRAD285_4577: putative extracellular solute-binding protein; glutamate/aspartate periplasmic-binding protein [K10001]
  gltK (BRAD285_6123): glutamate/aspartate ABC transporter (permease protein) [K10002]
  gltJ (BRAD285_6124): glutamate/aspartate ABC transporter (permease protein) [K10003]
  gltL (BRAD285_6122): glutamate/aspartate ABC transporter (ATP-binding protein) [K10004; EC 7.4.2.1]
  aapJ (BRAD285_6978): General L-amino acid-binding periplasmic protein [K09969]
  aapJ (BRAD285_3462): General L-amino acid-binding periplasmic protein AapJ [K09969]
  AapQ (BRAD285_3463): General L-amino acid transport system permease protein [K09970]
  AapM (BRAD285_3464): General L-amino acid transport system permease protein [K09971]
  AapP (BRAD285_3465): General L-amino acid transport ATP-binding protein AapP [K09972; EC 7.4.2.1]
  BRAD285_1981: conserved exported protein of unknown function [K01999]
  BRAD285_3653: putative ABC transporter (substrate binding protein) [K01999]
  BRAD285_4068: putative ABC transporter, substrate binding protein [K01999]
  BRAD285_6483: putative ABC transporter substrate-binding protein [K01999]
  conserved hypothetical protein (BRAD285_6954): putative branched-chain amino acid ABC transporter, substrate-binding protein [K01999]
  conserved hypothetical protein (BRAD285_6955): putative branched-chain amino acid ABC transporter, substrate-binding protein [K01999]
  BRAD285_7727: putative branched-chain amino-acid ABC transporter, periplasmic binding protein [K01999]
  BRAD285_1610: Putative branched-chain amino acid ABC transporter (substrate-binding protein) [K01999]
  BRAD285_5671: putative ABC branched-chain amino transporter, periplasmic binding protein [K01999]
  putative ABC transporter (BRAD285_7000): possible branched chain amino acid binding protein [K01999]
  BRAD285_1725: putative Leucine-, isoleucine-, valine-, threonine-, and alanine-binding protein (LIVAT-BP) (Leu/Ile/Val/Thr/Ala-binding protein) [K01999]
  livK (BRAD285_2583): high-affinity branched-chain amino acid ABC transporter (substrate-binding protein) [K01999]
  BRAD285_4213: putative ABC transporter, substrate-binding protein [K01999]
  BRAD285_5017: putative ABC transporter substrate binding protein [K01999]
  Putative ABC transporter (BRAD285_0463): putative branched-chain amino acid transport protein [K01999]
  BRAD285_0115: putative ABC transporter (substrate binding protein) [K01999]
  BRAD285_0475: Putative ABC-type branched-chain amino acid transporter, periplasmic binding protein [K01999]
  BRAD285_5142: putative branched-chain amino acid ABC transporter, periplasmic substrate-binding protein [K01999]
  BRAD285_4674: putative amidase expression-regulating protein [K01999]
  BRAD285_1463: putative branched-chain amino acid ABC transporter, substrate-binding protein [K01999]
  BRAD285_3533: putative branched-chain amino acid ABC transporter (substrate-binding protein) [K01999]
  BRAD285_4363: putative branched-chain amino acid ABC transporter, periplasmic-binding protein [K01999]
  BRAD285_3938: putative branched-chain amino acid ABC transporter, substrate-binding protein [K01999]
  BRAD285_1969: putative ABC-type branched-chain amino acid transport systems (periplasmic component) [K01999]
  BRAD285_2796: putative branched-chain amino acid ABC transporter, substrate-binding protein [K01999]
  BRAD285_5218: Putative ABC transporter, periplasmic branched chain amino acid binding protein precursor [K01999]
  BRAD285_4810: putative branched-chain amino acid ABC transporter (substrate-binding protein) [K01999]
  BRAD285_7761: putative branched-chain amino acid ABC transporter, periplasmic binding protein [K01999]
  BRAD285_0473: Putative ABC-type branched-chain amino acid transporter, periplasmic binding protein [K01999]
  BRAD285_1853: putative ABC/TRAP transporter component (periplasmic binding protein-like I) [K01999]
  BRAD285_7762: putative branched-chain amino acid ABC transporter, periplasmic binding protein [K01999]
  BRAD285_6177: putative ABC transporter (substrate-binding protein); branched-chain amino acid transporter [K01999]
  Putative ABC transporter (BRAD285_7018): putative branched-chain amino acid transporter [K01999]
  BRAD285_0472: putative ABC-type branched-chain amino acid transporter, periplasmic binding protein [K01999]
  BRAD285_3986: putative ABC-type branched-chain amino acid transport system, periplasmic component [K01999]
  BRAD285_2468: putative ABC transport system, periplasmic substrate-binding protein [K01999]
  BRAD285_6626: putative ABC-type branched-chain amino acid transport system, periplasmic component [K01999]
  BRAD285_5911: conserved protein of unknown function [K01999]
  BRAD285_5220: putative branched-chain amino acid ABC transporter, periplasmic binding protein [K01999]
  BRAD285_1971: putative Branched-chain amino acid ABC-type transport system, permease protein [K01997]
  BRAD285_1982: putative Branched-chain amino acid ABC-type transport system, permease protein [K01997]
  putative ABC transporter (BRAD285_3652): putative branched-chain amino acid transport permease [K01997]
  BRAD285_6480: putative ABC transporter permease protein [K01997]
  BRAD285_6953: putative branched-chain amino acid ABC transporter, permease protein [K01997]
  BRAD285_7724: putative branched-chain amino acid ABC transporter, permease protein [K01997]
  BRAD285_1611: Putative branched-chain amino acid ABC transporter (permease protein) [K01997]
  BRAD285_2470: putative ABC transporter, permease protein [K01997]
  BRAD285_1726: putative Branched-chain amino acid ABC transporter (permease protein); livH-like protein [K01997]
  livH (BRAD285_2587): high-affinity branched-chain amino acid ABC transporter (permease protein) [K01997]
  Putative ABC transporter (BRAD285_0469): putative branched-chain amino acid transport protein [K01997]
  BRAD285_0477: Putative high-affinity branched-chain amino acid transport system permease protein livH (ABC superfamily, membrane) [K01997]
  BRAD285_5141: putative high-affinity branched-chain amino acid transport system permease protein livM [K01997, K01998]
  BRAD285_3534: putative Branched-chain amino acid ABC transporter (permease protein); livH-like protein [K01997]
  BRAD285_4362: putative branched-chain amino acid ABC transporter, permease protein [K01997]
  BRAD285_3940: putative branched-chain amino acid ABC transporter, permease protein [K01997]
  BRAD285_5217: Putative High-affinity branched-chain amino acid transport system permease protein livH (LIV-I protein H) [K01997]
  BRAD285_4809: putative ABC transporter permease component [K01997]
  Putative ABC tranpsorter (BRAD285_0468): putative branched-chain amino acid transport protein [K01995, K01998]
  BRAD285_1727: putative branched-chain amino acid ABC transporter (permease protein); livM-like protein [K01998]
  livM (BRAD285_2586): high-affinity branched-chain amino acid ABC transporter (permease protein) [K01998]
  BRAD285_3535: putative branched-chain amino acid ABC transporter, permease component [K01998]
  BRAD285_4361: putative branched-chain amino acid ABC transporter, permease protein [K01998]
  BRAD285_5216: Putative High-affinity branched-chain amino acid transport system permease protein livM (LIV-I protein M) [K01998]
  BRAD285_1970: putative ABC-type branched-chain amino acid transport system, permease component [K01998]
  BRAD285_1983: putative branched-chain amino acid ABC transport system permease protein [K01998]
  BRAD285_3651: putative permease ABC transporter [K01998]
  BRAD285_6952: putative branched-chain amino acid ABC transporter, permease protein [K01998]
  BRAD285_7723: putative branched-chain amino acid ABC transporter, permease protein [K01998]
  BRAD285_0476: Putative high-affinity branched-chain amino acid transport system permease protein livM (ABC superfamily, membrane) [K01998]
  BRAD285_3939: putative branched-chain amino acid ABC transporter, permease protein (modular protein) [K01998]
  BRAD285_4808: putative ABC transporter permiase component [K01998]
  BRAD285_6479: putative ABC transporter permease protein [K01998]
  BRAD285_1612: Putative branched-chain amino acid ABC transporter (permease protein) [K01998]
  BRAD285_2471: putative ABC transporter, permease protein [K01998]
  BRAD285_1974: putative high-affinity branched-chain amino acid ABC transporter, ATP-binding protein [K01995]
  BRAD285_1984: Putative branched-chain amino acid ABC transporter, ATP-binding protein [K01995]
  BraF (BRAD285_3655): High-affinity branched-chain amino acid transport ATP-binding protein BraF [K01995]
  BRAD285_6482: putative branched-chain amino acid transport ATP-binding protein [K01995]
  BRAD285_6951: Putative branched-chain amino acid ABC transporter, ATP-binding protein [K01995]
  BRAD285_7726: putative branched-chain amino acid ABC transporter, ATP-binding protein [K01995]
  BRAD285_1613: putative branched-chain amino acid ABC transporter (ATP-binding protein) [K01995]
  BRAD285_2472: putative ABC transporter, ATP-binding protein [K01995]
  BRAD285_1728: Putative branched-chain amino acid transport protein (ATP binding protein); livG-like protein [K01995]
  livG (BRAD285_2585): high-affinity branched-chain amino acid ABC transporter (ATP-binding protein) [K01995]
  livG (BRAD285_0479): High-affinity branched-chain amino acid transport protein (ABC superfamily, ATP-binding) [K01995]
  BRAD285_5140: high-affinity branched-chain amino acid transport protein (ABC superfamily, atp_bind) [K01995]
  BRAD285_4360: putative branched-chain amino acid ABC transporter, ATP-binding protein [K01995]
  BRAD285_5215: Putative High-affinity branched-chain amino acid transport ATP-binding protein livG (LIV-I protein G) [K01995]
  BRAD285_3941: putative branched-chain amino acid ABC transporter, ATP-binding protein [K01995]
  BRAD285_4807: ABC transporter ATP-binding protein [K01995]
  BRAD285_1729: putative Branched-chain amino acid ABC transporter (ATP binding protein); livF-like protein [K01996]
  livF (BRAD285_2584): high-affinity branched-chain amino acid ABC transporter (ATP-binding protein) [K01996]
  BRAD285_5139: putative high-affinity branched-chain amino acid transport ATP-binding protein (livF) [K01996]
  braG (BRAD285_4359): High-affinity branched-chain amino acid transport ATP-binding protein BraG [K01996]
  BRAD285_5214: putative High-affinity branched-chain amino acid transport ATP-binding protein livF (LIV-I protein F) [K01996]
  BRAD285_1968: High-affinity branched-chain amino acid transport protein (ABC superfamily, ATP-binding protein) [K01996]
  BRAD285_1985: putative branched-chain amino acid ABC transporter, ATP-binding protein [K01996]
  braG (BRAD285_3654): High-affinity branched-chain amino acid transport ATP-binding protein BraG [K01996]
  BRAD285_6950: Putative branched-chain amino acid ABC transporter, ATP-binding protein [K01996]
  BRAD285_7725: putative branched-chain amino acid ABC transporter, ATP-binding protein [K01996]
  ABC transporter (BRAD285_0467): putative branched-chain amino acid transport protein [K01996]
  livF (BRAD285_0478): high-affinity branched-chain amino acid transport protein (ABC superfamily, ATP-binding) [K01996]
  LivF (BRAD285_3937): High-affinity branched-chain amino acid transport ATP-binding protein [K01996]
  BRAD285_4806: high-affinity branched-chain amino acid transport protein (ABC transporter ATP-binding protein) [K01996]
  livF (BRAD285_6481): high-affinity branched-chain amino acid transport protein (ABC superfamily, atp_bind) [K01996]
  BRAD285_1614: Putative branched-chain amino acid ABC transporter (ATP-binding protein) [K01996]
  metQ (BRAD285_3035): D-methionine ABC transporter protein, periplasmic binding protein [K02073]
  BRAD285_3041: putative D-methionine ABC transporter, perisplasmic binding lipoprotein (metQ-like) [K02073]
  metI (BRAD285_3032): D- and L-methionine ABC transporter, permease protein [K02072]
  metN (BRAD285_3031): D- and L-methionine ABC transporter, ATP binding protein [K02071]
  BRAD285_7034: Putative branched-chain amino acid ABC transporter, substrate-binding protein [K11959]
  BRAD285_0538: putative branched-chain amino acid ABC transporter (substrate-binding protein) [K11959]
  BRAD285_4678: conserved exported protein of unknown function [K11959]
  BRAD285_3301: putative ABC-type branched-chain amino acid transporter (substrate binding protein) [K11959]
  BRAD285_3302: putative branched chain amino-acid ABC transporter (substrate binding protein); Leu/Ile/Val/Thr-binding protein [K11959]
  BRAD285_0063: putative ABC transporter, substrate binding protein [K11959]
  BRAD285_2383: Putative aliphatic amidase expression-regulating protein, amiC [K11959]
  BRAD285_7033: Putative branched-chain amino acid ABC transporter, permease protein [K11960]
  BRAD285_0539: putative Branched-chain amino acid ABC transporter (permease protein) [K11960]
  BRAD285_4679: conserved membrane protein of unknown function [K11960]
  BRAD285_3303: putative Branched-chain amino acid ABC transporter (permease protein) [K11960]
  BRAD285_2384: Putative branched-chain amino acid ABC transporter (permease protein) [K11960]
  BRAD285_7032: Putative branched-chain amino acid ABC transporter, permease protein [K11961]
  BRAD285_0540: putative branched-chain amino acid ABC transporter (permease protein) [K11961]
  BRAD285_2385: Putative branched-chain amino acid ABC transporter (permease protein) [K11961]
  BRAD285_3304: Putative Branched-chain amino acid ABC transporter (permease protein) [K11961]
  BRAD285_4680: putative Branched-chain amino acid ABC tranpsorter, ATP binding protein [K11961]
  BRAD285_7031: Putative branched-chain amino acid ABC transporter, ATP-binding protein [K11962]
  BRAD285_0541: putative branched-chain amino acid ABC transporter (ATP-binding protein) [K11962]
  BRAD285_2386: Putative branched-chain amino acid ABC transporter (ATP-binding protein) [K11962]
  BRAD285_3305: putative branched-chain amino acid ABC transporter (ATP-binding protein) [K11962]
  BRAD285_3306: putative branched-chain amino acid ABC transporter (ATP-binding protein) [K11963]
  BRAD285_7029: Putative branched-chain amino acid ABC transporter, ATP-binding protein [K11963]
  BRAD285_0542: putative branched-chain amino acid ABC transporter (ATP-binding protein) [K11963]
  BraG (BRAD285_2387): High-affinity branched-chain amino acid transport ATP-binding protein BraG [K11963]
  BRAD285_4681: putative ATP-binding component of ABC transporter [K11963]
  dppA (BRAD285_5558): Periplasmic dipeptide transport protein precursor (Dipeptide-binding protein) (DBP) (ABC transporter) [K12368]
  dppB (BRAD285_5559): Dipeptide transport system permease protein dppB (ABC transporter) [K12369]
  dppC (BRAD285_5560): Dipeptide transport system permease protein dppC (ABC transporter) [K12370]
  dppD (BRAD285_5561): Dipeptide transport ATP-binding protein dppD (ABC transporter) [K12371]
  dppE (BRAD285_5562): dipeptide transport protein (ABC superfamily, atp_bind) [K12372]
  BRAD285_0509: putative oligopeptide transport protein (ABC superfamily, peri_bind) [K13893]
  BRAD285_0510: putative oligopeptide transport protein (ABC superfamily, peri_bind) [K13893]
  BRAD285_0511: putative oligopeptide transport protein (ABC superfamily, membrane) [K13894]
  BRAD285_0512: putative oligopeptide transport protein (ABC superfamily, membrane) [K13895]
  BRAD285_0513: putative oligopeptide transport protein (ABC superfamily, atp_bind) [K13896]
  BRAD285_2038: putative O-antigene/LPS export system permease protein [K09690]
  BRAD285_2037: putative O-antigen/LPS export system ATP-binding protein [K09691; EC 7.5.2.14]
  nodJ (BRAD285_1426): Nodulation protein J (nod factor ABC-2 type transporter) [K09694]
  nodI (BRAD285_1425): Nodulation protein I (Nod factor ABC transporter, ATPase component) [K09695]
  putative ABC transporter (BRAD285_5900): lipoprotein-releasing system transmembrane protein lolC [K09808]
  lolC (BRAD285_3221): Lipoprotein releasing system, transmembrane protein, LolC/E family [K09808]
  lolD (BRAD285_5899): lipoprotein-releasing system (ABC transporter), ATP-binding protein lolD [K09810; EC 7.6.2.-]
  lolD (BRAD285_3222): Lipoprotein-releasing system ATP-binding protein lolD [K09810; EC 7.6.2.-]
  ccmD (BRAD285_7255): heme exporter protein D (Cytochrome c biogenesis protein) [K02196]
  ccmC (BRAD285_7254): heme ABC transporter (heme exporter protein C), permease protein (cytochrome c biogenesis) [K02195]
  ccmB (BRAD285_7253): heme ABC transporter (heme exporter protein B), permease protein (cytochrome c biogenesis) [K02194]
  ccmA (BRAD285_7252): heme ABC transporter (heme exporter protein A), ATP-binding protein (cytochrome c-type biogenesis) [K02193; EC 7.6.2.5]
  BRAD285_4017: putative permease [K07091]
  BRAD285_4018: putative permease (modular protein) [K11720]
  BRAD285_7383: putative ABC transporter (ATP-binding protein) [K06861; EC 7.5.2.5]
  nosY (BRAD285_6266): Copper ABC transporter, permease protein NosY [K19341]
  nosF (BRAD285_6265): Copper ABC transporter, ATP-binding protein NosF [K19340]
  ftsX (BRAD285_6372): Cell division ABC transporter (membrane component) [K09811]
  ftsE (BRAD285_6373): Cell division ABC transpoter (ATP-binding protein) [K09812]
  BRAD285_2021: putative ABC transporter (permease and ATP-binding protein) [K11085; EC 7.5.2.6]
  BRAD285_6471: Toxin secretion ABC transporter (ATP-binding and membrane protein); hlyB-like protein [K11004]
  BRAD285_4567: Toxin secretion ABC transporter (ATP-binding and membrane protein); hlyB-like protein [K11004]
  BRAD285_4491: putative ABC multidrug transporter, fused ATPase and permease domains [K24821]
  BRAD285_2755: Putative ABC-type RTX toxin transporter, ATPase and permease components [K12541]
  BRAD285_6309: putative ABC transporter (ATP binding domain) [K12541]
  BRAD285_6310: putative ABC transporter (ATP binding and permease domain) [K12541]
  putative ABC transporter family (BRAD285_0406): protease secretion (ATP-binding protein) [K12536]
  prsD (BRAD285_3412): Type I secretion system ATP-binding protein [K12536]
  BRAD285_3970: putative secretion ATP-binding protein (ABC-type transporter family); toxin/protease secretion system [K12536]
  macB (BRAD285_5656): putative macrolide ABC transporter, fusion of ATP-binding (N-terminal) and membrane (C-terminal) domains [K05685; EC 7.6.2.-]
  BRAD285_5046: putative Pyoverdine ABC export system, permease/ATP-binding protein [K06160]
  BRAD285_2992: putative ABC transporter (ATP-binding protein syrD) [K06160]
  BRAD285_6093: putative ABC transporter (fused ATP-binding and permease components) [K02471]
  BRAD285_7524: putative ABC transporter (fused ATP-binding and permease components) [K02471]
  BRAD285_5828: putative ABC transporter-like [K02471]
